Pentose phosphate pathway in Bifidobacterium breve DSM 20213 JCM 1192
Subsystem of EMBL GEMs Bifidobacterium breve DSM 20213 JCM 1192, a genome-scale metabolic model of Bifidobacterium breve DSM 20213 JCM 1192. It holds 8 reactions and 7 genes.
The model file names no subsystems; reactions are grouped by the subsystem or pathway that their identifiers have in BiGG, VMH, KEGG or MetaCyc, so a group may be only a fragment of its pathway.

- D-Glucose 6-phosphate + NADP+ ⇌ 6-phospho-D-glucono-1,5-lactone + H+ + NADPH in the cytosol. Glucose 6-phosphate dehydrogenase (EC 1.1.1.49), encoded by zwf [WP_003828086_1].
- 6-phospho-D-glucono-1,5-lactone + H2O → 6-Phospho-D-gluconate + H+ in the cytosol. 6-phosphogluconolactonase (EC 3.1.1.31), encoded by BBBR_RS00960 [WP_003828084_1].
- 6-Phospho-D-gluconate + NADP+ → CO2 + NADPH + D-Ribulose 5-phosphate in the cytosol. Phosphogluconate dehydrogenase (EC 1.1.1.44), encoded by gndA [WP_003828082_1].
- D-Ribulose 5-phosphate ⇌ D-Xylulose 5-phosphate in the cytosol. Ribulose 5-phosphate 3-epimerase (EC 5.1.3.1), encoded by rpe [WP_003829390_1].
- Alpha-D-Ribose 5-phosphate + D-Xylulose 5-phosphate ⇌ Glyceraldehyde 3-phosphate + Sedoheptulose 7-phosphate in the cytosol. Transketolase (EC 2.2.1.1), encoded by tkt [WP_003829349_1].
- Glyceraldehyde 3-phosphate + Sedoheptulose 7-phosphate ⇌ D-Erythrose 4-phosphate + D-Fructose 6-phosphate in the cytosol. Transaldolase (EC 2.2.1.2), encoded by tal [WP_003829348_1].
- D-Erythrose 4-phosphate + D-Xylulose 5-phosphate ⇌ D-Fructose 6-phosphate + Glyceraldehyde 3-phosphate in the cytosol. Transketolase (EC 2.2.1.1), encoded by tkt [WP_003829349_1].
- Alpha-D-Ribose 5-phosphate ⇌ D-Ribulose 5-phosphate in the cytosol. Ribose-5-phosphate isomerase (EC 5.3.1.6), encoded by rpiA [WP_003829925_1].

Genes: zwf, gndA, BBBR_RS00960, rpe, rpiA, tal, tkt